Fructose and mannose metabolism in Bacteroides plebeius M12, DSM 17135
Subsystem of AGORA 1.03 Bacteroides plebeius M12, DSM 17135, a genome-scale metabolic model of Bacteroides plebeius M12, DSM 17135. It holds 14 reactions and 14 genes.

1. D-Fructose 1-Phosphate D-Glyceraldehyde-3-Phosphate-Lyase, EC 4.1.2.13
   D-Fructose 1-phosphate <=> Dihydroxyacetone phosphate + D-Glyceraldehyde  (cytosol)
   Genes: 484018.6.peg.3358

2. L-fuculose 1-phosphate aldolase, EC 4.1.2.17
   L-Fuculose 1-phosphate <=> Dihydroxyacetone phosphate + (S)-lactaldehyde  (cytosol)
   Genes: 484018.6.peg.2584

3. Rhamnulose-1-phosphate aldolase, EC 4.1.2.19
   L-Rhamnulose 1-phosphate <=> Dihydroxyacetone phosphate + (S)-lactaldehyde  (cytosol)
   Genes: 484018.6.peg.1306

4. L-fucose isomerase, EC 5.3.1.3
   L-fucose <=> L-fuculose  (cytosol)
   Genes: 484018.6.peg.2585

5. L-fuculokinase, EC 2.7.1.51
   ATP + L-fuculose => ADP + L-Fuculose 1-phosphate + H+  (cytosol)
   Genes: 484018.6.peg.2583

6. GDP-L-Fucose Synthase, EC 1.1.1.271
   GDP-4-dehydro-6-deoxy-alpha-D-mannose(2-) + H+ + NADPH => GDP-L-fucose(2-) + NADP+  (cytosol)
   Genes: 484018.6.peg.1483

7. Hexokinase (D-Mannose:ATP), EC 2.7.1.1, 2.7.1.7
   ATP + D-Mannose => ADP + H+ + D-Mannose 6-phosphate  (cytosol)

8. Mannose-6-Phosphate Isomerase, EC 5.3.1.8
   D-Mannose 6-phosphate <=> D-Fructose 6-phosphate  (cytosol)
   Genes: 484018.6.peg.1068

9. Phosphomannomutase, EC 5.4.2.8
   D-Mannose 1-phosphate <=> D-Mannose 6-phosphate  (cytosol)
   Genes: 484018.6.peg.2761

10. Mannose-1-Phosphate Guanylyltransferase (GDP), EC 2.7.7.22
   GDP + H+ + D-Mannose 1-phosphate => GDP-alpha-D-mannose(2-) + phosphate  (cytosol)
   Genes: 484018.6.peg.1134 or 484018.6.peg.2611

11. L-rhamnose isomerase, EC 5.3.1.14
   L-Rhamnose <=> L-Rhamnulose  (cytosol)
   Genes: 484018.6.peg.1304

12. rhamnulokinase, EC 2.7.1.5
   ATP + L-Rhamnulose => ADP + H+ + L-Rhamnulose 1-phosphate  (cytosol)
   Genes: 484018.6.peg.1303

13. xylose isomerase, EC 5.3.1.5
   D-glucose <=> D-Fructose  (cytosol)
   Genes: 484018.6.peg.22

14. Hexokinase (D-Fructose:ATP), EC 2.7.1.1, 2.7.1.4
   ATP + D-Fructose => ADP + D-Fructose 6-phosphate + H+  (cytosol)
   Genes: 484018.6.peg.3477

Genes: 484018.6.peg.3358, 484018.6.peg.2585, 484018.6.peg.2583, 484018.6.peg.2584, 484018.6.peg.1483, 484018.6.peg.3477, 484018.6.peg.1134, 484018.6.peg.2611, 484018.6.peg.1068, 484018.6.peg.2761, 484018.6.peg.1304, 484018.6.peg.1303, 484018.6.peg.1306, 484018.6.peg.22